AGORA 1.03 Bifidobacterium pseudolongum subsp. Pseudolongum DSM 20099: Vitamin B6 metabolism
Organism: Bifidobacterium pseudolongum subsp. Pseudolongum DSM 20099
7 reactions and 8 genes.

reaction | equation | compartment | EC | gene rule | PMID
Erythrose 4-phosphate dehydrogenase | D-Erythrose 4-phosphate + H2O + NAD+ ⇌ 4-Phospho-D-erythronate + 2 H+ + NADH | cytosol | 1.2.1.72 | g.239965.CDS.788 | -
Pyridoxine biosynthesis glutamine amidotransferase | Glyceraldehyde 3-phosphate + L-glutamine + D-ribulose 5-phosphate(2-) → L-glutamate(1-) + 3 H2O + H+ + phosphate + Pyridoxal 5-phosphate | cytosol | - | g.239965.CDS.1037 or g.239965.CDS.949 | -
O-Phospho-4-hydroxy-L-threonine:2-oxoglutarate aminotransferase | L-glutamate(1-) + 2-Oxo-3-hydroxy-4-phosphobutanoate ⇌ 2-Oxoglutarate + O-Phospho-4-hydroxy-L-threonine | cytosol | 2.6.1.52 | g.239965.CDS.40 | -
4-Hydroxy-L-threonine synthase | H2O + O-Phospho-4-hydroxy-L-threonine → 4-Hydroxy-L-threonine + phosphate | cytosol | 4.2.3, 4.2.3.1 | g.239965.CDS.228 | -
Pyridoxamine Kinase | ATP + Pyridoxamine → ADP + H+ + Pyridoxamine 5-phosphate | cytosol | 2.7.1.35 | g.239965.CDS.809 or (g.239965.CDS.885 or g.239965.CDS.1535) | -
Pyridoxal Kinase | ATP + Pyridoxal → ADP + H+ + Pyridoxal 5-phosphate | cytosol | 2.7.1.35 | g.239965.CDS.809 or (g.239965.CDS.1535 or g.239965.CDS.885) | -
Pyridoxine Kinase | ATP + Pyridoxine → ADP + H+ + Pyridoxine 5-phosphate | cytosol | 2.7.1.35 | g.239965.CDS.809 or (g.239965.CDS.1535 or g.239965.CDS.885) | -